One subsystem of AGORA2 Escherichia coli KTE205, a genome-scale metabolic model of Escherichia coli KTE205, version 2.01: 18 reactions and 28 genes.

1. 5-Hydroxy-L-Tryptophan Decarboxy-Lyase, EC 4.1.1.28
   5-hydroxy-L-tryptophan + H+ => CO2 + Serotonin  (cytosol)
   Genes: A15K_RS03765 or WP_001005579.1

2. 5-Hydroxykynurenamine Decarboxy-Lyase, EC 4.1.1.28
   5-hydroxykynurenine + H+ => 5-Hydroxykynurenamine + CO2  (cytosol)
   Genes: A15K_RS03765 or WP_001005579.1

3. Acetyl Coenzyme A C-Acetyltransferase, EC 2.3.1.9
   2 Acetyl-CoA <=> Acetoacetyl-CoA + CoA  (cytosol)
   Genes: (A15K_RS12735 or A15K_RS04550 or WP_001539258.1 or WP_001540252.1) or (WP_000656011.1 or A15K_RS04550 or A15K_RS13520 or WP_001539142.1 or A15K_RS12735 or A15K_RS10350)

4. anthranilate synthase, EC 4.1.3.27
   chorismate + L-glutamine => anthranilate + L-glutamate + H+ + Pyruvate  (cytosol)
   Genes: 1181751.3.1328_2_5.peg or 1181751.3.1329_1.peg

5. anthranilate phosphoribosyltransferase, EC 2.4.2.18
   anthranilate + 5-Phospho-alpha-D-ribose 1-diphosphate => Diphosphate + N-(5-Phospho-D-ribosyl)anthranilate  (cytosol)
   Genes: 1181751.3.1328_2_5.peg

6. phosphoribosylanthranilate isomerase, EC 5.3.1.24
   N-(5-Phospho-D-ribosyl)anthranilate <=> 1-(2-Carboxyphenylamino)-1-deoxy-D-ribulose 5-phosphate  (cytosol)
   Genes: 1181751.3.1327_9_6.peg

7. indole-3-glycerol-phosphate synthase, EC 4.1.1.48
   1-(2-Carboxyphenylamino)-1-deoxy-D-ribulose 5-phosphate + H+ => C-(3-Indolyl)-glycerol 3-phosphate + CO2 + H2O  (cytosol)
   Genes: 1181751.3.1327_9_6.peg

8. tryptophan synthase (indoleglycerol phosphate), EC 4.2.1.20
   C-(3-Indolyl)-glycerol 3-phosphate + L-serine => Glyceraldehyde 3-phosphate + H2O + L-tryptophan  (cytosol)
   Genes: 1181751.3.1325_10.peg or 1181751.3.1326_11.peg

9. (1S,2R)-1-C-(indol-3-yl)glycerol 3-phosphate, EC 4.2.1.20
   C-(3-Indolyl)-glycerol 3-phosphate <=> Glyceraldehyde 3-phosphate + Indole  (cytosol)
   Genes: (A15K_RS18580 and A15K_RS18585) or A15K_RS23195

10. tryptophan synthase (indole), EC 4.2.1.122, 4.2.1.20
   Indole + L-serine => H2O + L-tryptophan  (cytosol)
   Genes: (A15K_RS18585 and A15K_RS18580) or A15K_RS23195

11. L-Tryptophan Decarboxy-Lyase, EC 4.1.1.28
   H+ + L-tryptophan => CO2 + Tryptamine  (cytosol)
   Genes: WP_001005579.1 or A15K_RS03765

12. Tryptophan 2-monooxygenase, EC 1.13.12.3
   O2 + L-tryptophan => CO2 + H2O + Indole-3-acetamide  (cytosol)

13. Tryptophanase (L-tryptophan) irreversible
   H2O + L-tryptophan => Indole + Ammonium + Pyruvate  (cytosol)

14. anthranilate synthase 2, EC 4.1.3.27
   chorismate + Ammonium => anthranilate + H2O + H+ + Pyruvate  (cytosol)
   Genes: (A15K_RS18570 and A15K_RS18565) or (WP_001538350.1 or A15K_RS23305)

15. 5-(2-Formylethyl)-4,6-dihydroxypicolinate: NADP+ Oxidoreductase
   5-(beta-Formylethyl)-4,6-dihydroxypicolinate + H2O + NADP+ <=> 5-(beta-Carboxyethyl)-4,6-dihydroxypicolinate + 2 H+ + NADPH  (cytosol)
   Genes: A15K_RS06785 or WP_001289157.1 or WP_000799949.1

16. 5-(2-Formylethyl)-4,6-dihydroxypicolinate: NAD+ Oxidoreductase
   5-(beta-Formylethyl)-4,6-dihydroxypicolinate + H2O + NAD+ <=> 5-(beta-Carboxyethyl)-4,6-dihydroxypicolinate + 2 H+ + NADH  (cytosol)
   Genes: A15K_RS06785 or WP_001289157.1 or WP_000799949.1

17. Catalase, EC 1.11.1.6
   2 3-hydroxyanthranilate + 4 O2 => Cinnavalininate + 2 Hydrogen peroxide + 4 H+ + 2 superoxide  (cytosol)
   Genes: A15K_RS16770 or A15K_RS03830

18. Picolinic Acid Decarboxylase, EC 4.1.1.45
   cis,cis-2-amino-3-(3-oxoprop-1-enyl)but-2-enedioate + H+ => 2-aminomuconate 6-semialdehyde(1-) + CO2  (cytosol)
   Genes: WP_001309803.1

Genes: A15K_RS03765, WP_001005579.1, A15K_RS12735, A15K_RS04550, WP_001539258.1, WP_001540252.1, WP_000656011.1, A15K_RS13520, WP_001539142.1, A15K_RS10350, 1181751.3.1328_2_5.peg, 1181751.3.1329_1.peg, A15K_RS18570, A15K_RS18565, WP_001538350.1, A15K_RS23305, A15K_RS06785, WP_001289157.1, WP_000799949.1, A15K_RS16770, A15K_RS03830, 1181751.3.1327_9_6.peg, WP_001309803.1, 1181751.3.1325_10.peg, 1181751.3.1326_11.peg, A15K_RS18585, A15K_RS18580, A15K_RS23195

Subsystem: Tryptophan metabolism